RNA degradation - Campylobacter jejuni subsp. jejuni S3
KEGG pathway cjs03018
Organism: Campylobacter jejuni subsp. jejuni S3 (Prokaryotes > Bacteria > Campylobacterota > Campylobacter)
The steps and any description are KEGG's general ones. This genome's genes are matched to them by orthology.
Class: Genetic Information Processing > Folding, sorting and degradation

Genes
* CJS3_0571: Adenosine (5')-pentaphospho-(5'')-adenosine pyrophosphohydrolase [K08311; EC 3.6.1.-]
* eno (CJS3_1754): Enolase [K01689; EC 4.2.1.11]
* pnp (CJS3_1299): Polyribonucleotide nucleotidyltransferase [K00962; EC 2.7.7.8]
* CJS3_0621: 3'-to-5' exoribonuclease RNase R [K12573; EC 3.1.13.1]
* rho (CJS3_1198): Transcription termination factor Rho [K03628]
* CJS3_1252: Hydrolase (HAD superfamily) [K18682; EC 3.1.-.-]
* CJS3_1788: Zn-dependent hydrolase, RNA-metabolising [K12574; EC 3.1.-.-]
* dnaK (CJS3_0807): Chaperone protein DnaK [K04043]
* groEL (CJS3_1264): Heat shock protein 60 family chaperone GroEL [K04077; EC 5.6.1.7]
* ppk (CJS3_1454): Polyphosphate kinase [K00937; EC 2.7.4.1]
* CJS3_0594: UDP-galactose-lipid carrier transferase [K22468; EC 2.7.4.34]
